Generated by homology with MetaCyc database (JunGeng/Microbiota-D3): Entner-Doudoroff pathway III (semi-phosphorylative)
Organism: Odoribacter splanchnicus DSM 20712
3 reactions and 3 genes.

reaction | equation | compartment | EC | gene rule | PMID
3PGAREARR-RXN: 2,3-bisphosphoglycerate-independent phosphoglycerate mutase;2,3-bisphosphoglycerate-dependent phosphoglycerate mutase;cofactor-independent phosphoglycerate mutase | 2-phospho-D-glycerate ⇌ 3-phospho-D-glycerate | system | 5.4.2.12 | gpmI [WP_013613499.1] | -
2PGADEHYDRAT-RXN: enolase;phosphoglycerate enolase;phosphopyruvate hydratase | 2-phospho-D-glycerate ⇌ phosphoenolpyruvate + H2O | system | 4.2.1.11 | eno [WP_013612491.1] | -
PEPDEPHOS-RXN: pyruvate kinase | ADP + phosphoenolpyruvate + H+ → ATP + pyruvate | system | 2.7.1.40 | pyk [WP_013612016.1] | -

Genes: gpmI, eno, pyk